Biosynthesis of secondary metabolites - Halorubrum ezzemoulense (part 2 of 2)
KEGG pathway hezz01110
Organism: Halorubrum ezzemoulense (Prokaryotes > Archaea > Methanobacteriota > Halorubrum)
Derived from the reference map by orthology, which does not show that the pathway is active here.

## Further reactions
  Acetyl-CoA <=> Malonyl-CoA. ATP + Acetyl-CoA + HCO3- <=> ADP + Orthophosphate + Malonyl-CoA (R00742, EC 6.4.1.2). Catalysed by acetyl-CoA/propionyl-CoA/long-chain acyl-CoA carboxylase, biotin carboxylase, biotin carboxyl carrier protein: EO776_14630; acetyl-CoA/propionyl-CoA carboxylase carboxyl transferase subunit: EO776_14645; acetyl-CoA/propionyl-CoA carboxylase, PccX subunit: EO776_14640.
  Acetaldehyde <=> Acetate. Acetaldehyde + NAD+ + H2O <=> Acetate + NADH + H+ (R00710, EC 1.2.1.3). Catalysed by aldehyde dehydrogenase (NAD+): EO776_06065, EO776_16160, EO776_16180.
  Acetate <=> Acetyl-CoA. ATP + Acetate + CoA <=> AMP + Diphosphate + Acetyl-CoA (R00235, EC 6.2.1.1). Catalysed by acetyl-CoA synthetase: acs (EO776_07570), acs (EO776_07580), EO776_08075.
  Propanoyl-CoA + Acetyl-CoA <=> 2-Methylacetoacetyl-CoA. Propanoyl-CoA + Acetyl-CoA <=> CoA + 2-Methylacetoacetyl-CoA (R00927, EC 2.3.1.16). Catalysed by acetyl-CoA acyltransferase: EO776_10985, EO776_16210.
  cis-beta-D-Glucosyl-2-hydroxycinnamate <=> cis-2-Hydroxycinnamate. cis-beta-D-Glucosyl-2-hydroxycinnamate + H2O <=> cis-2-Hydroxycinnamate + D-Glucose (R04998, EC 3.2.1.21). Catalysed by beta-glucosidase: EO776_14550.
  Malonyl-CoA <=> Dodecanoyl-[acyl-carrier protein]. Malonyl-CoA + Acetyl-CoA <=> Dodecanoyl-[acyl-carrier protein] (R11671). Catalysed by 3-oxoacyl-[acyl-carrier protein] reductase: EO776_07830, EO776_11355, EO776_16410.
  L-Aspartate <=> Oxaloacetate. L-Aspartate + 2-Oxoglutarate <=> Oxaloacetate + L-Glutamate (R00355, EC 2.6.1.1). Catalysed by aspartate aminotransferase: EO776_05480, EO776_08450.
  Glycerone phosphate <=> sn-Glycerol 1-phosphate. sn-Glycerol 1-phosphate + NAD+ <=> Glycerone phosphate + NADH + H+ (R05679, EC 1.1.1.261). Catalysed by glycerol-1-phosphate dehydrogenase [NAD(P)+]: EO776_04425.
  sn-Glycerol 1-phosphate <=> 3-(O-Geranylgeranyl)-sn-glycerol 1-phosphate. Geranylgeranyl diphosphate + sn-Glycerol 1-phosphate <=> Diphosphate + 3-(O-Geranylgeranyl)-sn-glycerol 1-phosphate (R04158, EC 2.5.1.41). Catalysed by phosphoglycerol geranylgeranyltransferase: EO776_01025.
  3-(O-Geranylgeranyl)-sn-glycerol 1-phosphate <=> 2,3-Bis-(O-geranylgeranyl)-sn-glycerol 1-phosphate. Geranylgeranyl diphosphate + 3-(O-Geranylgeranyl)-sn-glycerol 1-phosphate <=> Diphosphate + 2,3-Bis-(O-geranylgeranyl)-sn-glycerol 1-phosphate (R04520, EC 2.5.1.42). Catalysed by geranylgeranylglycerol-phosphate geranylgeranyltransferase: EO776_11180.
  2,3-Bis-(O-geranylgeranyl)-sn-glycerol 1-phosphate <=> CDP-2,3-bis-(O-geranylgeranyl)-sn-glycerol. CTP + 2,3-Bis-(O-geranylgeranyl)-sn-glycerol 1-phosphate <=> Diphosphate + CDP-2,3-bis-(O-geranylgeranyl)-sn-glycerol (R08966, EC 2.7.7.67). Catalysed by CDP-2,3-bis-(O-geranylgeranyl)-sn-glycerol synthase: EO776_01060.
  CDP-2,3-bis-(O-geranylgeranyl)-sn-glycerol <=> 2,3-Bis-(O-geranylgeranyl)-sn-glycero-1-phospho-L-serine. CDP-2,3-bis-(O-geranylgeranyl)-sn-glycerol + L-Serine <=> CMP + 2,3-Bis-(O-geranylgeranyl)-sn-glycero-1-phospho-L-serine (R10255, EC 2.7.8.38). Catalysed by archaetidylserine synthase: EO776_04185.
  2,3-Bis-(O-geranylgeranyl)-sn-glycerol 1-phosphate <=> 2,3-Bis-(O-phytanyl)-sn-glycerol 1-phosphate. 2,3-Bis-(O-phytanyl)-sn-glycerol 1-phosphate + 8 NAD+ <=> 2,3-Bis-(O-geranylgeranyl)-sn-glycerol 1-phosphate + 8 NADH + 8 H+ (R10325, EC 1.3.1.101). Catalysed by digeranylgeranylglycerophospholipid reductase: EO776_04760.
  2,3-Bis-(O-geranylgeranyl)-sn-glycerol 1-phosphate <=> 2,3-Bis-(O-phytanyl)-sn-glycerol 1-phosphate. 2,3-Bis-(O-phytanyl)-sn-glycerol 1-phosphate + 8 NADP+ <=> 2,3-Bis-(O-geranylgeranyl)-sn-glycerol 1-phosphate + 8 NADPH + 8 H+ (R10326, EC 1.3.1.101). Catalysed by digeranylgeranylglycerophospholipid reductase: EO776_04760.
  2,3-Bis-(O-geranylgeranyl)-sn-glycerol 1-phosphate <=> 2,3-Bis-(O-phytanyl)-sn-glycerol 1-phosphate. 2,3-Bis-(O-phytanyl)-sn-glycerol 1-phosphate + Acceptor <=> 2,3-Bis-(O-geranylgeranyl)-sn-glycerol 1-phosphate + Reduced acceptor (R10331, EC 1.3.7.11). Catalysed by digeranylgeranylglycerophospholipid reductase: EO776_04760.
  Glycerone phosphate <=> sn-Glycerol 1-phosphate. sn-Glycerol 1-phosphate + NADP+ <=> Glycerone phosphate + NADPH + H+ (R05680, EC 1.1.1.261). Catalysed by glycerol-1-phosphate dehydrogenase [NAD(P)+]: EO776_04425.
  Pyruvate <=> Phosphoenolpyruvate. ATP + Pyruvate + H2O <=> AMP + Phosphoenolpyruvate + Orthophosphate (R00199, EC 2.7.9.2). Catalysed by pyruvate, water dikinase: EO776_04070.
  Pyruvate <=> Phosphoenolpyruvate. ATP + Pyruvate <=> ADP + Phosphoenolpyruvate (R00200, EC 2.7.1.40). Catalysed by pyruvate kinase: pyk (EO776_03955).
  Pyruvate <=> Acetyl-CoA. Pyruvate + CoA + NAD+ <=> Acetyl-CoA + CO2 + NADH + H+ (R00209, EC 1.2.1.104). Catalysed by pyruvate dehydrogenase E1 component subunit alpha: pdhA (EO776_00685), EO776_05115; pyruvate dehydrogenase E1 component subunit beta: EO776_00690; dihydrolipoyl dehydrogenase: lpdA; pyruvate dehydrogenase E2 component (dihydrolipoyllysine-residue acetyltransferase): EO776_00695.
  Pyruvate <=> Acetyl-CoA. 2 Reduced ferredoxin + Acetyl-CoA + CO2 + 2 H+ <=> 2 Oxidized ferredoxin + Pyruvate + CoA (R01196, EC 1.2.7.1, 1.2.7.11). Catalysed by pyruvate ferredoxin oxidoreductase alpha subunit: EO776_04895; pyruvate ferredoxin oxidoreductase beta subunit: EO776_04890; 2-oxoglutarate/2-oxoacid ferredoxin oxidoreductase subunit alpha: EO776_04770; 2-oxoglutarate/2-oxoacid ferredoxin oxidoreductase subunit beta: EO776_04765, EO776_16670.
  Sinapyl alcohol <=> Syringyl lignin (R03919, EC 1.11.1.21). Catalysed by catalase-peroxidase: katG (EO776_00705), katG (EO776_16915).
  Dopamine <=> 3,4-Dihydroxyphenylacetaldehyde. Dopamine + H2O + Oxygen <=> 3,4-Dihydroxyphenylacetaldehyde + Ammonia + Hydrogen peroxide (R04300, EC 1.4.3.21). Catalysed by primary-amine oxidase: EO776_16170.
  L-Tyrosine <=> 3-(4-Hydroxyphenyl)pyruvate. L-Tyrosine + 2-Oxoglutarate <=> 3-(4-Hydroxyphenyl)pyruvate + L-Glutamate (R00734, EC 2.6.1.1, 2.6.1.9). Catalysed by aspartate aminotransferase: EO776_05480, EO776_08450; histidinol-phosphate aminotransferase: EO776_07405.
  L-Tyrosine <=> Tyramine. L-Tyrosine <=> Tyramine + CO2 (R00736, EC 4.1.1.25). Catalysed by tyrosine decarboxylase / aspartate 1-decarboxylase: mfnA.
  Coniferyl alcohol <=> Guaiacyl lignin (R02596, EC 1.11.1.21). Catalysed by catalase-peroxidase: katG.
  4-Coumaryl alcohol <=> p-Hydroxyphenyl lignin (R04007, EC 1.11.1.21). Catalysed by catalase-peroxidase: katG.
  Diacetyl <=> (S)-Acetoin. Diacetyl + NADH + H+ <=> (S)-Acetoin + NAD+ (R09078, EC 1.1.1.304). Catalysed by meso-butanediol dehydrogenase / (S,S)-butanediol dehydrogenase / diacetyl reductase: EO776_08395.
  2-Oxoglutarate <=> Succinyl-CoA. 2 Reduced ferredoxin + Succinyl-CoA + CO2 + 2 H+ <=> 2 Oxidized ferredoxin + 2-Oxoglutarate + CoA (R01197, EC 1.2.7.11, 1.2.7.3). Catalysed by 2-oxoglutarate/2-oxoacid ferredoxin oxidoreductase subunit alpha: EO776_04770; 2-oxoglutarate/2-oxoacid ferredoxin oxidoreductase subunit beta: EO776_04765, EO776_16670.
  2-Oxoglutarate <=> Succinyl-CoA. 2-Oxoglutarate + CoA + NAD+ <=> Succinyl-CoA + CO2 + NADH + H+ (R08549, EC 1.2.1.105). Catalysed by dihydrolipoyl dehydrogenase: lpdA.
  L-Glutamate <=> L-Glutamyl 5-phosphate. ATP + L-Glutamate <=> ADP + L-Glutamyl 5-phosphate (R00239, EC 2.7.2.11). Catalysed by glutamate 5-kinase: proB (EO776_07815).
  Heme <=> Heme O. Heme + H2O + trans,trans-Farnesyl diphosphate <=> Heme O + Diphosphate (R07411, EC 2.5.1.141). Catalysed by heme o synthase: EO776_12700.
  Heme O <=> Heme A. Heme O + H2O + 2 Acceptor <=> Heme A + 2 Reduced acceptor (R07412, EC 1.17.99.9). Catalysed by heme a synthase: EO776_10815.
  3-Phospho-D-glycerate <=> 3-Phospho-D-glyceroyl phosphate. ATP + 3-Phospho-D-glycerate <=> ADP + 3-Phospho-D-glyceroyl phosphate (R01512, EC 2.7.2.3). Catalysed by phosphoglycerate kinase: EO776_13200.
  3-Phospho-D-glycerate <=> 3-Phosphonooxypyruvate. 3-Phospho-D-glycerate + NAD+ <=> 3-Phosphonooxypyruvate + NADH + H+ (R01513, EC 1.1.1.95). Catalysed by D-3-phosphoglycerate dehydrogenase / 2-oxoglutarate reductase: EO776_03110, EO776_15425.
  L-Serine <=> Pyruvate. L-Serine <=> Pyruvate + Ammonia (R00220, EC 4.3.1.19). Catalysed by threonine dehydratase: EO776_01390, EO776_02955.
  L-Serine <=> O-Phospho-L-serine. O-Phospho-L-serine + H2O <=> L-Serine + Orthophosphate (R00582, EC 3.1.3.3). Catalysed by phosphoserine phosphatase: serB (EO776_15175).
  L-Cystathionine <=> L-Cysteine. L-Cystathionine + H2O <=> L-Cysteine + Ammonia + 2-Oxobutanoate (R01001, EC 4.4.1.1). Catalysed by cystathionine gamma-lyase: EO776_08995.
  2-(2'-Methylthio)ethylmalic acid <=> 3-(2'-Methylthio)ethylmalic acid (R08620, EC 4.2.1.170). Catalysed by 3-isopropylmalate/(R)-2-methylmalate dehydratase large subunit: leuC, EO776_16370.
  2-Oxo-5-methylthiopentanoic acid <=> Homomethionine. 2-Oxo-5-methylthiopentanoic acid + L-Amino acid <=> Homomethionine + 2-Oxo acid (R08622, EC 2.6.1.-). Catalysed by branched-chain amino acid aminotransferase: EO776_01075, EO776_03660.
  L-Homocysteine <=> L-Methionine. 5-Methyltetrahydropteroyltri-L-glutamate + L-Homocysteine <=> Tetrahydropteroyltri-L-glutamate + L-Methionine (R04405, EC 2.1.1.14). Catalysed by 5-methyltetrahydropteroyltriglutamate--homocysteine methyltransferase: EO776_12490, EO776_12495.
  D-Glycerate <=> 2-Phospho-D-glycerate. D-Glycerate + ATP <=> 2-Phospho-D-glycerate + ADP (R08572, EC 2.7.1.165). Catalysed by glycerate 2-kinase: EO776_02710.
  2-Phospho-D-glycerate <=> Phosphoenolpyruvate. 2-Phospho-D-glycerate <=> Phosphoenolpyruvate + H2O (R00658, EC 4.2.1.11). Catalysed by enolase 1/2/3: EO776_10685.
  2-Phospho-D-glycerate <=> 3-Phospho-D-glycerate (R01518, EC 5.4.2.12). Catalysed by 2,3-bisphosphoglycerate-independent phosphoglycerate mutase: EO776_10990.
  Ammonia <=> L-Glutamine. L-Glutamine + H2O <=> L-Glutamate + Ammonia (R00256, EC 3.5.1.2, 6.3.5.5). Catalysed by carbamoyl-phosphate synthase large subunit: EO776_09125; carbamoyl-phosphate synthase small subunit: EO776_12940; phosphoribosylformylglycinamidine synthase subunit PurQ / glutaminase: purQ (EO776_07710).
  L-Proline <=> (S)-1-Pyrroline-5-carboxylate. L-Proline + NAD+ <=> (S)-1-Pyrroline-5-carboxylate + NADH + H+ (R01248, EC 1.5.1.2). Catalysed by pyrroline-5-carboxylate reductase: proC (EO776_07810).
  L-Proline <=> (S)-1-Pyrroline-5-carboxylate. L-Proline + NADP+ <=> (S)-1-Pyrroline-5-carboxylate + NADPH + H+ (R01251, EC 1.5.1.2). Catalysed by pyrroline-5-carboxylate reductase: proC.
  L-Proline <=> (S)-1-Pyrroline-5-carboxylate. L-Proline + Quinone <=> (S)-1-Pyrroline-5-carboxylate + Hydroquinone (R01253, EC 1.5.5.2). Catalysed by proline dehydrogenase: EO776_01065, EO776_06055.
  ATP + Glycerol <=> ADP + sn-Glycerol 3-phosphate (R00847, EC 2.7.1.30). Catalysed by glycerol kinase: glpK (EO776_06275).
  Links D-Glyceraldehyde and D-Glycerate. D-Glyceraldehyde + NAD+ + H2O <=> D-Glycerate + NADH + H+ (R01752, EC 1.2.1.3). Catalysed by aldehyde dehydrogenase (NAD+): EO776_06065, EO776_16160, EO776_16180.
  Phosphatidylserine <=> Phosphatidylethanolamine. Phosphatidylserine <=> Phosphatidylethanolamine + CO2 (R02055, EC 4.1.1.65). Catalysed by phosphatidylserine decarboxylase: EO776_14685.
  Phosphatidylethanolamine <=> Phosphatidyl-N-methylethanolamine. S-Adenosyl-L-methionine + Phosphatidylethanolamine <=> S-Adenosyl-L-homocysteine + Phosphatidyl-N-methylethanolamine (R02056, EC 2.1.1.17). Catalysed by phosphatidylethanolamine/phosphatidyl-N-methylethanolamine N-methyltransferase: EO776_12525.
  Phosphatidyl-N-methylethanolamine <=> Phosphatidyl-N-dimethylethanolamine. S-Adenosyl-L-methionine + Phosphatidyl-N-methylethanolamine <=> S-Adenosyl-L-homocysteine + Phosphatidyl-N-dimethylethanolamine (R03424, EC 2.1.1.71). Catalysed by phosphatidylethanolamine/phosphatidyl-N-methylethanolamine N-methyltransferase: EO776_12525.
  Phosphatidyl-N-dimethylethanolamine <=> Phosphatidylcholine. S-Adenosyl-L-methionine + Phosphatidyl-N-dimethylethanolamine <=> S-Adenosyl-L-homocysteine + Phosphatidylcholine (R01320, EC 2.1.1.71). Catalysed by phosphatidylethanolamine/phosphatidyl-N-methylethanolamine N-methyltransferase: EO776_12525.
  ADP <=> ATP. ATP + NDP <=> ADP + Nucleoside triphosphate (R00331, EC 2.7.4.6). Catalysed by nucleoside-diphosphate kinase: EO776_10400.
  L-Glutamate 5-semialdehyde <=> L-Glutamyl 5-phosphate. L-Glutamate 5-semialdehyde + Orthophosphate + NADP+ <=> L-Glutamyl 5-phosphate + NADPH + H+ (R03313, EC 1.2.1.41). Catalysed by glutamate-5-semialdehyde dehydrogenase: EO776_07820.
  N-Methylputrescine <=> 1-Methylpyrrolinium. N-Methylputrescine + Oxygen + H+ <=> 1-Methylpyrrolinium + Hydrogen peroxide + Ammonia (R04027, EC 1.4.3.21). Catalysed by primary-amine oxidase: EO776_16170.
  sn-Glycerol 3-phosphate <=> Glycerone phosphate. sn-Glycerol 3-phosphate + FAD <=> Glycerone phosphate + FADH2 (R00848, EC 1.1.5.3). Catalysed by glycerol-3-phosphate dehydrogenase: glpA (EO776_06270), EO776_09535; glycerol-3-phosphate dehydrogenase subunit B: glpB (EO776_06265); glycerol-3-phosphate dehydrogenase subunit C: EO776_06260.
  D-Fructose 1,6-bisphosphate <=> Glycerone phosphate + D-Glyceraldehyde 3-phosphate (R01068, EC 4.1.2.13). Catalysed by fructose-bisphosphate aldolase, class I: EO776_13400; fructose-bisphosphate aldolase / 2-amino-3,7-dideoxy-D-threo-hept-6-ulosonate synthase: EO776_07625.
  D-Glyceraldehyde 3-phosphate <=> Glycerone phosphate (R01015, EC 5.3.1.1). Catalysed by triosephosphate isomerase (TIM): tpiA (EO776_04475).
  D-Glyceraldehyde 3-phosphate <=> 3-Phospho-D-glyceroyl phosphate. D-Glyceraldehyde 3-phosphate + Orthophosphate + NAD+ <=> 3-Phospho-D-glyceroyl phosphate + NADH + H+ (R01061, EC 1.2.1.12, 1.2.1.59). Catalysed by glyceraldehyde 3-phosphate dehydrogenase (phosphorylating): gap (EO776_13195); glyceraldehyde-3-phosphate dehydrogenase (NAD(P)+) (phosphorylating): EO776_10940.
  D-Glyceraldehyde 3-phosphate <=> 3-Phospho-D-glyceroyl phosphate. D-Glyceraldehyde 3-phosphate + Orthophosphate + NADP+ <=> 3-Phospho-D-glyceroyl phosphate + NADPH + H+ (R01063, EC 1.2.1.59). Catalysed by glyceraldehyde-3-phosphate dehydrogenase (NAD(P)+) (phosphorylating): EO776_10940.
  D-Ribose 5-phosphate <=> 5-Phospho-alpha-D-ribose 1-diphosphate. ATP + D-Ribose 5-phosphate <=> AMP + 5-Phospho-alpha-D-ribose 1-diphosphate (R01049, EC 2.7.6.1). Catalysed by ribose-phosphate pyrophosphokinase: prs (EO776_11435).
  D-Ribose 5-phosphate <=> D-Ribulose 5-phosphate (R01056, EC 5.3.1.6). Catalysed by ribose 5-phosphate isomerase A: rpiA (EO776_15025).
  D-Fructose 6-phosphate <=> D-Fructose 1,6-bisphosphate. D-Fructose 1,6-bisphosphate + H2O <=> D-Fructose 6-phosphate + Orthophosphate (R00762, EC 3.1.3.11). Catalysed by fructose-1,6-bisphosphatase I: EO776_13395.
  L-Aspartate 4-semialdehyde + 6-Deoxy-5-ketofructose 1-phosphate <=> 2-Amino-3,7-dideoxy-D-threo-hept-6-ulosonic acid. L-Aspartate 4-semialdehyde + 6-Deoxy-5-ketofructose 1-phosphate <=> 2-Amino-3,7-dideoxy-D-threo-hept-6-ulosonic acid + Hydroxypyruvaldehyde phosphate (R08568, EC 2.2.1.10). Catalysed by fructose-bisphosphate aldolase / 2-amino-3,7-dideoxy-D-threo-hept-6-ulosonate synthase: EO776_07625.
  2-Amino-3,7-dideoxy-D-threo-hept-6-ulosonic acid <=> 3-Dehydroquinate. 2-Amino-3,7-dideoxy-D-threo-hept-6-ulosonic acid + H2O + NAD+ <=> 3-Dehydroquinate + Ammonia + NADH + H+ (R08569, EC 1.4.1.24). Catalysed by 3-dehydroquinate synthase II: EO776_07620.
  2-Oxoadipate <=> Glutaryl-CoA. 2-Oxoadipate + CoA + NAD+ <=> Glutaryl-CoA + CO2 + NADH + H+ (R01933, EC 1.2.1.-). Catalysed by dihydrolipoyl dehydrogenase: lpdA.
  Glutaryl-CoA <=> Crotonoyl-CoA. Glutaryl-CoA + Electron-transferring flavoprotein <=> Crotonoyl-CoA + Reduced electron-transferring flavoprotein + CO2 (R02488, EC 1.3.8.6). Catalysed by glutaryl-CoA dehydrogenase: EO776_11345.
  Indole <=> L-Tryptophan. L-Serine + Indole <=> L-Tryptophan + H2O (R00674, EC 4.2.1.20). Catalysed by tryptophan synthase alpha chain: EO776_07630; tryptophan synthase beta chain: trpB.
  L-Arginine <=> Urea + L-Ornithine. L-Arginine + H2O <=> L-Ornithine + Urea (R00551, EC 3.5.3.1). Catalysed by arginase: rocF (EO776_04850).
  L-Arginine <=> Agmatine. L-Arginine <=> Agmatine + CO2 (R00566, EC 4.1.1.19). Catalysed by arginine decarboxylase: EO776_11050.
  Agmatine <=> Putrescine. Agmatine + H2O <=> Putrescine + Urea (R01157, EC 3.5.3.11). Catalysed by agmatinase: speB (EO776_09335).
  Propanoyl-CoA <=> (S)-Methylmalonyl-CoA. ATP + Propanoyl-CoA + HCO3- <=> ADP + Orthophosphate + (S)-Methylmalonyl-CoA (R01859, EC 6.4.1.3). Catalysed by acetyl-CoA/propionyl-CoA/long-chain acyl-CoA carboxylase, biotin carboxylase, biotin carboxyl carrier protein: EO776_14630; acetyl-CoA/propionyl-CoA carboxylase carboxyl transferase subunit: EO776_14645; acetyl-CoA/propionyl-CoA carboxylase, PccX subunit: EO776_14640.
  Prephenate <=> 3-(4-Hydroxyphenyl)pyruvate. Prephenate + NAD+ <=> 3-(4-Hydroxyphenyl)pyruvate + CO2 + NADH + H+ (R01728, EC 1.3.1.12). Catalysed by prephenate dehydrogenase: EO776_05800.
  Isocitrate <=> Oxalosuccinate. Isocitrate + NADP+ <=> Oxalosuccinate + NADPH + H+ (R01899, EC 1.1.1.42). Catalysed by isocitrate dehydrogenase: icd (EO776_12950).
  Oxalosuccinate <=> 2-Oxoglutarate. Oxalosuccinate <=> 2-Oxoglutarate + CO2 (R00268, EC 1.1.1.42). Catalysed by isocitrate dehydrogenase: icd.
  (S)-Malate <=> Fumarate. (S)-Malate <=> Fumarate + H2O (R01082, EC 4.2.1.2). Catalysed by fumarate hydratase, class II: EO776_08180.
  D-Glucose 1-phosphate <=> alpha-D-Glucose 6-phosphate (R00959, EC 5.4.2.2). Catalysed by phosphomannomutase / phosphoglucomutase: glmM.
  alpha-D-Glucose 6-phosphate <=> beta-D-Glucose 6-phosphate (R02739, EC 5.3.1.9). Catalysed by glucose-6-phosphate isomerase: EO776_10260.
  6-Phospho-D-gluconate <=> D-Ribulose 5-phosphate. 6-Phospho-D-gluconate + NADP+ <=> D-Ribulose 5-phosphate + CO2 + NADPH + H+ (R01528, EC 1.1.1.44). Catalysed by 6-phosphogluconate dehydrogenase: EO776_10490.
  6-Phospho-D-gluconate <=> D-Ribulose 5-phosphate. 6-Phospho-D-gluconate + NAD+ <=> D-Ribulose 5-phosphate + CO2 + NADH + H+ (R10221, EC 1.1.1.343). Catalysed by 6-phosphogluconate dehydrogenase: EO776_10490.
  beta-D-Glucose 6-phosphate <=> D-Glucono-1,5-lactone 6-phosphate. beta-D-Glucose 6-phosphate + NAD+ <=> D-Glucono-1,5-lactone 6-phosphate + NADH + H+ (R10907, EC 1.1.1.388). Catalysed by NAD+ dependent glucose-6-phosphate dehydrogenase: EO776_00480.
  alpha-D-Glucose 6-phosphate <=> beta-D-Fructose 6-phosphate (R02740, EC 5.3.1.9). Catalysed by glucose-6-phosphate isomerase: EO776_10260.
  alpha-D-Glucose 6-phosphate <=> D-Fructose 6-phosphate (R13199, EC 5.3.1.9). Catalysed by glucose-6-phosphate isomerase: EO776_10260.
  D-Glucose 1-phosphate <=> D-Glucose 6-phosphate (R08639, EC 5.4.2.2). Catalysed by phosphomannomutase / phosphoglucomutase: glmM.
  D-Glucose 6-phosphate <=> D-Glucose. ATP + D-Glucose <=> ADP + D-Glucose 6-phosphate (R00299, EC 2.7.1.2). Catalysed by glucokinase: EO776_00225.
  D-Glucose <=> D-Glucono-1,5-lactone. D-Glucose + Quinone <=> D-Glucono-1,5-lactone + Hydroquinone (R00305, EC 1.1.5.9). Catalysed by glucose dehydrogenase: EO776_00795.
  D-Glucose 6-phosphate <=> D-Fructose 6-phosphate (R00771, EC 5.3.1.9). Catalysed by glucose-6-phosphate isomerase: EO776_10260.
  1D-myo-Inositol 3-phosphate <=> myo-Inositol. 1D-myo-Inositol 3-phosphate + H2O <=> myo-Inositol + Orthophosphate (R01187, EC 3.1.3.25). Catalysed by myo-inositol-1(or 4)-monophosphatase: EO776_12840.
  Starch <=> D-Glucose 1-phosphate. Starch + Orthophosphate <=> Amylose + D-Glucose 1-phosphate (R02111, EC 2.4.1.1). Catalysed by 4-alpha-glucanotransferase: malQ (EO776_08830).
  Starch <=> Maltose + Dextrin. Starch <=> Dextrin + Maltose (R02112, EC 3.2.1.133). Catalysed by cyclomaltodextrinase / maltogenic alpha-amylase / neopullulanase: EO776_08825.
  Maltodextrin <=> Maltose. Maltodextrin + H2O <=> Maltose (R11262, EC 3.2.1.133). Catalysed by cyclomaltodextrinase / maltogenic alpha-amylase / neopullulanase: EO776_08825.
  L-Homoserine <=> O-Succinyl-L-homoserine. Succinyl-CoA + L-Homoserine <=> CoA + O-Succinyl-L-homoserine (R01777, EC 2.3.1.46). Catalysed by homoserine O-acetyltransferase/O-succinyltransferase: metX (EO776_14560).
  Succinate <=> Succinyl-CoA. ATP + Succinate + CoA <=> ADP + Orthophosphate + Succinyl-CoA (R00405, EC 6.2.1.5). Catalysed by succinyl-CoA synthetase alpha subunit: sucD (EO776_08165); succinyl-CoA synthetase beta subunit: EO776_08170.
  Succinate <=> Fumarate. Quinone + Succinate <=> Hydroquinone + Fumarate (R02164, EC 1.3.5.1). Catalysed by succinate dehydrogenase flavoprotein subunit: EO776_12065, EO776_15200; succinate dehydrogenase iron-sulfur subunit: EO776_12070; succinate dehydrogenase cytochrome b subunit: sdhC (EO776_12080); succinate dehydrogenase membrane anchor subunit: EO776_12075.
  L-Threonine <=> Glycine. L-Threonine <=> Glycine + Acetaldehyde (R00751, EC 4.1.2.48). Catalysed by threonine aldolase: EO776_07595.
  L-Threonine <=> 2-Oxobutanoate. L-Threonine <=> 2-Oxobutanoate + Ammonia (R00996, EC 4.3.1.19). Catalysed by threonine dehydratase: EO776_01390, EO776_02955.
  beta-Citronellol <=> (R)-(+)-Citronellal. beta-Citronellol + NAD+ <=> (R)-(+)-Citronellal + NADH + H+ (R10125, EC 1.1.1.-). Catalysed by citronellol/citronellal dehydrogenase: EO776_09555.
  Penicillin <=> 6-Aminopenicillanate. Penicillin + H2O <=> Carboxylate + 6-Aminopenicillanate (R02170, EC 3.5.1.11). Catalysed by penicillin G amidase: EO776_09835, EO776_16280.
  Cadaverine <=> 5-Aminopentanal. Cadaverine + H2O + Oxygen <=> 5-Aminopentanal + Ammonia + Hydrogen peroxide (R06740, EC 1.4.3.21). Catalysed by primary-amine oxidase: EO776_16170.
  AMP <=> ADP. ATP + AMP <=> 2 ADP (R00127, EC 2.7.4.3). Catalysed by adenylate kinase: EO776_09240, EO776_12390; adenylate kinase: EO776_07410.
  IMP <=> 1-(5'-Phosphoribosyl)-5-formamido-4-imidazolecarboxamide. IMP + H2O <=> 1-(5'-Phosphoribosyl)-5-formamido-4-imidazolecarboxamide (R01127, EC 3.5.4.10). Catalysed by IMP cyclohydrolase: EO776_15535.
  IMP <=> Xanthosine 5'-phosphate. IMP + NAD+ + H2O <=> Xanthosine 5'-phosphate + NADH + H+ (R01130, EC 1.1.1.205). Catalysed by IMP dehydrogenase: guaB (EO776_05895), EO776_07030.
  Xanthosine 5'-phosphate <=> Xanthosine. Xanthosine 5'-phosphate + H2O <=> Xanthosine + Orthophosphate (R02719, EC 3.1.3.5). Catalysed by 5'/3'-nucleotidase: surE (EO776_08215), surE (EO776_12935); 5'-nucleotidase / UDP-sugar diphosphatase: EO776_08525.
  L-Asparagine <=> L-Aspartate. L-Asparagine + H2O <=> L-Aspartate + Ammonia (R00485, EC 3.5.1.1). Catalysed by L-asparaginase: EO776_12565; L-asparaginase / beta-aspartyl-peptidase: EO776_12965.
  L-Asparagine <=> L-Aspartate. ATP + L-Aspartate + L-Glutamine + H2O <=> AMP + Diphosphate + L-Asparagine + L-Glutamate (R00578, EC 6.3.5.4). Catalysed by asparagine synthase (glutamine-hydrolysing): EO776_04200.
  N-Acetylornithine <=> L-Ornithine. N-Acetylornithine + H2O <=> Acetate + L-Ornithine (R00669, EC 3.5.1.16). Catalysed by acetylornithine deacetylase: EO776_07930, EO776_15290.
  5-Phosphoribosylamine <=> 5-Phospho-alpha-D-ribose 1-diphosphate. 5-Phosphoribosylamine + Diphosphate + L-Glutamate <=> L-Glutamine + 5-Phospho-alpha-D-ribose 1-diphosphate + H2O (R01072, EC 2.4.2.14). Catalysed by amidophosphoribosyltransferase: purF (EO776_08690).
  L-Leucine <=> 4-Methyl-2-oxopentanoate. L-Leucine + 2-Oxoglutarate <=> 4-Methyl-2-oxopentanoate + L-Glutamate (R01090, EC 2.6.1.42). Catalysed by branched-chain amino acid aminotransferase: EO776_01075, EO776_03660.
  Butanoyl-CoA <=> Crotonoyl-CoA. Butanoyl-CoA + FAD <=> FADH2 + Crotonoyl-CoA (R01175, EC 1.3.8.7). Catalysed by acyl-CoA dehydrogenase: EO776_07490, EO776_08800.
  beta-D-Glucose <=> beta-D-Glucose 6-phosphate. ATP + beta-D-Glucose <=> ADP + beta-D-Glucose 6-phosphate (R01600, EC 2.7.1.2). Catalysed by glucokinase: EO776_00225.
  alpha-D-Glucose <=> alpha-D-Glucose 6-phosphate. ATP + alpha-D-Glucose <=> ADP + alpha-D-Glucose 6-phosphate (R01786, EC 2.7.1.2). Catalysed by glucokinase: EO776_00225.
  Prunasin <=> Mandelonitrile. Prunasin + H2O <=> Mandelonitrile + D-Glucose (R02558, EC 3.2.1.21). Catalysed by beta-glucosidase: EO776_14550.
  Prunasin <=> Amygdalin. Prunasin + D-Glucose <=> Amygdalin + H2O (R02985, EC 3.2.1.21). Catalysed by beta-glucosidase: EO776_14550.
  (S)-3-Hydroxybutanoyl-CoA <=> Crotonoyl-CoA. (S)-3-Hydroxybutanoyl-CoA <=> Crotonoyl-CoA + H2O (R03026, EC 4.2.1.150). Catalysed by short-chain-enoyl-CoA hydratase: EO776_06955, EO776_16220.
  (S)-2-Methylbutanoyl-CoA <=> 2-Methylbut-2-enoyl-CoA. (S)-2-Methylbutanoyl-CoA + Acceptor <=> 2-Methylbut-2-enoyl-CoA + Reduced acceptor (R03172, EC 1.3.8.7). Catalysed by acyl-CoA dehydrogenase: EO776_07490, EO776_08800.
  (S,S)-Butane-2,3-diol <=> (S)-Acetoin. (S,S)-Butane-2,3-diol + NAD+ <=> (S)-Acetoin + NADH + H+ (R03707, EC 1.1.1.76). Catalysed by meso-butanediol dehydrogenase / (S,S)-butanediol dehydrogenase / diacetyl reductase: EO776_08395.
  5-Phosphoribosylamine <=> 5'-Phosphoribosylglycinamide. ATP + 5-Phosphoribosylamine + Glycine <=> ADP + Orthophosphate + 5'-Phosphoribosylglycinamide (R04144, EC 6.3.4.13). Catalysed by phosphoribosylamine---glycine ligase: purD (EO776_08230).
  5'-Phosphoribosylglycinamide <=> 5'-Phosphoribosyl-N-formylglycinamide. 10-Formyltetrahydrofolate + 5'-Phosphoribosylglycinamide <=> Tetrahydrofolate + 5'-Phosphoribosyl-N-formylglycinamide (R04325, EC 2.1.2.2). Catalysed by phosphoribosylglycinamide/phosphoribosylaminoimidazolecarboxamide formyltransferase: purH (EO776_05070).
  5'-Phosphoribosyl-N-formylglycinamide <=> 2-(Formamido)-N1-(5'-phosphoribosyl)acetamidine. ATP + 5'-Phosphoribosyl-N-formylglycinamide + L-Glutamine + H2O <=> ADP + Orthophosphate + 2-(Formamido)-N1-(5'-phosphoribosyl)acetamidine + L-Glutamate (R04463, EC 6.3.5.3). Catalysed by phosphoribosylformylglycinamidine synthase subunit PurS: purS (EO776_07705); phosphoribosylformylglycinamidine synthase subunit PurQ / glutaminase: purQ; phosphoribosylformylglycinamidine synthase subunit PurL: purL (EO776_03355).
  2-(Formamido)-N1-(5'-phosphoribosyl)acetamidine <=> Aminoimidazole ribotide. ATP + 2-(Formamido)-N1-(5'-phosphoribosyl)acetamidine <=> ADP + Orthophosphate + Aminoimidazole ribotide (R04208, EC 6.3.3.1). Catalysed by phosphoribosylformylglycinamidine cyclo-ligase: EO776_06175.
  Aminoimidazole ribotide <=> 5-Carboxyamino-1-(5-phospho-D-ribosyl)imidazole. ATP + Aminoimidazole ribotide + HCO3- <=> ADP + Orthophosphate + 5-Carboxyamino-1-(5-phospho-D-ribosyl)imidazole (R07404, EC 6.3.4.18). Catalysed by 5-(carboxyamino)imidazole ribonucleotide synthase: EO776_04645.
  5-Carboxyamino-1-(5-phospho-D-ribosyl)imidazole <=> 1-(5-Phospho-D-ribosyl)-5-amino-4-imidazolecarboxylate (R07405, EC 5.4.99.18). Catalysed by 5-(carboxyamino)imidazole ribonucleotide mutase: purE (EO776_04655).
  1-(5-Phospho-D-ribosyl)-5-amino-4-imidazolecarboxylate <=> 1-(5'-Phosphoribosyl)-5-amino-4-(N-succinocarboxamide)-imidazole. ATP + 1-(5-Phospho-D-ribosyl)-5-amino-4-imidazolecarboxylate + L-Aspartate <=> ADP + Orthophosphate + 1-(5'-Phosphoribosyl)-5-amino-4-(N-succinocarboxamide)-imidazole (R04591, EC 6.3.2.6). Catalysed by phosphoribosylaminoimidazole-succinocarboxamide synthase: EO776_11380.
  1-(5'-Phosphoribosyl)-5-amino-4-(N-succinocarboxamide)-imidazole <=> 1-(5'-Phosphoribosyl)-5-amino-4-imidazolecarboxamide. 1-(5'-Phosphoribosyl)-5-amino-4-(N-succinocarboxamide)-imidazole <=> Fumarate + 1-(5'-Phosphoribosyl)-5-amino-4-imidazolecarboxamide (R04559, EC 4.3.2.2). Catalysed by adenylosuccinate lyase: EO776_05065.
  1-(5'-Phosphoribosyl)-5-amino-4-imidazolecarboxamide <=> 1-(5'-Phosphoribosyl)-5-formamido-4-imidazolecarboxamide. 10-Formyltetrahydrofolate + 1-(5'-Phosphoribosyl)-5-amino-4-imidazolecarboxamide <=> Tetrahydrofolate + 1-(5'-Phosphoribosyl)-5-formamido-4-imidazolecarboxamide (R04560, EC 2.1.2.3). Catalysed by phosphoribosylglycinamide/phosphoribosylaminoimidazolecarboxamide formyltransferase: purH.
  meso-2,3-Butanediol <=> (R)-Acetoin. meso-2,3-Butanediol + NAD+ <=> (R)-Acetoin + NADH + H+ (R10505, EC 1.1.1.-). Catalysed by meso-butanediol dehydrogenase / (S,S)-butanediol dehydrogenase / diacetyl reductase: EO776_08395.
  Very-long-chain acyl-CoA <=> Very-long-chain alpha-carboxyacyl-CoA. ATP + Very-long-chain acyl-CoA + HCO3- <=> ADP + Orthophosphate + Very-long-chain alpha-carboxyacyl-CoA (R13256, EC 6.4.1.-). Catalysed by acetyl-CoA/propionyl-CoA/long-chain acyl-CoA carboxylase, biotin carboxylase, biotin carboxyl carrier protein: EO776_14630.
  D-Fructose <=> D-Fructose 6-phosphate. ATP + D-Fructose <=> ADP + D-Fructose 6-phosphate (R00760, EC 2.7.1.4). Catalysed by fructokinase: EO776_06620, EO776_12380.
  Sucrose <=> D-Fructose. Sucrose + H2O <=> D-Fructose + D-Glucose (R00801, EC 3.2.1.26). Catalysed by beta-fructofuranosidase: EO776_06630.
  Prephytoene diphosphate <=> all-trans-Phytoene + Diphosphate (R07270, EC 2.5.1.32). Catalysed by 15-cis-phytoene synthase: EO776_13550.
  Enzyme N6-(dihydrolipoyl)lysine + NAD+ <=> Enzyme N6-(lipoyl)lysine + NADH + H+ (R07618, EC 1.8.1.4). Catalysed by dihydrolipoyl dehydrogenase: lpdA.

## Other genes on the map
  EO776_15105: acetylglutamate/acetylaminoadipate kinase [K05828; EC 2.7.2.17, 2.7.2.19]
  EO776_15100: N-acetyl-gamma-glutamyl-phosphate reductase [K05829; EC 1.2.1.103, 1.2.1.106]
  EO776_15110: aspartate aminotransferase family protein [K05830; EC 2.6.1.118, 2.6.1.124]

## Modules complete in this genome
  Valine/isoleucine biosynthesis, pyruvate => valine / 2-oxobutanoate => isoleucine (M00019)
  Tryptophan biosynthesis, chorismate => tryptophan (M00023)
  C10-C20 isoprenoid biosynthesis, bacteria (M00364)
  C10-C20 isoprenoid biosynthesis, archaea (M00365)
  Histidine biosynthesis, PRPP => histidine (M00026)
  Threonine biosynthesis, aspartate => homoserine => threonine (M00018)
  Leucine biosynthesis, 2-oxoisovalerate => 2-oxoisocaproate (M00432)
  C5 isoprenoid biosynthesis, mevalonate pathway, archaea (M00849)
  Heme biosynthesis, archaea, siroheme => heme (M00847)
  dTDP-L-Rha biosynthesis, Glc-1P => dTDP-L-Rha (M00793)
  Bacterioruberin biosynthesis, archaea, lycopene => bacterioruberin (M01041)
  Ornithine-ammonia cycle (M00978)
